# Citrate cycle (TCA cycle) - Hydrogenophaga sp. BPS33
KEGG pathway hyn00020
Organism: Hydrogenophaga sp. BPS33 (Prokaryotes > Bacteria > Betaproteobacteria > Hydrogenophaga)
Projected from a reference pathway through KEGG orthologs, so not all of it need apply to this organism.
Class: Metabolism > Carbohydrate metabolism

The citrate cycle (TCA cycle, Krebs cycle) is an important aerobic pathway for the final steps of the oxidation of carbohydrates and fatty acids. The cycle starts with acetyl-CoA, the activated form of acetate, derived from glycolysis and pyruvate oxidation for carbohydrates and from beta oxidation of fatty acids. The two-carbon acetyl group in acetyl-CoA is transferred to the four-carbon compound of oxaloacetate to form the six-carbon compound of citrate. In a series of reactions two carbons in citrate are oxidized to CO2 and the reaction pathway supplies NADH for use in the oxidative phosphorylation and other metabolic processes. The pathway also supplies important precursor metabolites including 2-oxoglutarate. At the end of the cycle the remaining four-carbon part is transformed back to oxaloacetate. According to the genome sequence data, many organisms seem to lack genes for the full cycle, but contain genes for specific segments.

## Citrate cycle (TCA cycle, Krebs cycle) (module M00009, complete in this genome)
1. Acetyl-CoA + Oxaloacetate <=> Citrate. Citrate + CoA <=> Acetyl-CoA + H2O + Oxaloacetate (R00351, EC 2.3.3.1). Catalysed by citrate synthase: F9K07_07115, gltA (F9K07_09660), F9K07_11825, F9K07_26950.
2. Citrate <=> Isocitrate. Citrate <=> cis-Aconitate + H2O (R01325, EC 4.2.1.3). Catalysed by aconitate hydratase 2 / 2-methylisocitrate dehydratase: acnB (F9K07_09705); aconitate hydratase A / 2-methylisocitrate dehydratase: F9K07_09725. Then: Isocitrate <=> cis-Aconitate + H2O (R01900, EC 4.2.1.3). Catalysed by aconitate hydratase 2 / 2-methylisocitrate dehydratase: acnB; aconitate hydratase A / 2-methylisocitrate dehydratase: F9K07_09725. Alternatively: Citrate <=> Isocitrate (R01324, EC 4.2.1.3). Catalysed by aconitate hydratase 2 / 2-methylisocitrate dehydratase: acnB; aconitate hydratase A / 2-methylisocitrate dehydratase: F9K07_09725.
3. Isocitrate => 2-Oxoglutarate. Isocitrate + NADP+ <=> Oxalosuccinate + NADPH + H+ (R01899, EC 1.1.1.42). Catalysed by isocitrate dehydrogenase: F9K07_14205, F9K07_14215. Then: Oxalosuccinate <=> 2-Oxoglutarate + CO2 (R00268, EC 1.1.1.42). Catalysed by isocitrate dehydrogenase: F9K07_14205, F9K07_14215. Alternatively: Isocitrate + NADP+ <=> 2-Oxoglutarate + CO2 + NADPH + H+ (R00267, EC 1.1.1.42). Catalysed by isocitrate dehydrogenase: F9K07_14205, F9K07_14215.
4. 2-Oxoglutarate + Enzyme N6-(lipoyl)lysine => [Dihydrolipoyllysine-residue succinyltransferase] S-succinyldihydrolipoyllysine. 2-Oxoglutarate + Thiamin diphosphate <=> 3-Carboxy-1-hydroxypropyl-ThPP + CO2 (R00621, EC 1.2.4.2). Catalysed by 2-oxoglutarate dehydrogenase E1 component: F9K07_13280. Then: 3-Carboxy-1-hydroxypropyl-ThPP + Enzyme N6-(lipoyl)lysine <=> [Dihydrolipoyllysine-residue succinyltransferase] S-succinyldihydrolipoyllysine + Thiamin diphosphate (R03316, EC 1.2.4.2). Catalysed by 2-oxoglutarate dehydrogenase E1 component: F9K07_13280. Alternatively: 2-Oxoglutarate + Enzyme N6-(lipoyl)lysine <=> [Dihydrolipoyllysine-residue succinyltransferase] S-succinyldihydrolipoyllysine + CO2 (R01700, EC 1.2.4.2). Catalysed by 2-oxoglutarate dehydrogenase E1 component: F9K07_13280.
5. [Dihydrolipoyllysine-residue succinyltransferase] S-succinyldihydrolipoyllysine <=> Succinyl-CoA + Enzyme N6-(dihydrolipoyl)lysine. Succinyl-CoA + Enzyme N6-(dihydrolipoyl)lysine <=> CoA + [Dihydrolipoyllysine-residue succinyltransferase] S-succinyldihydrolipoyllysine (R02570, EC 2.3.1.61). Catalysed by 2-oxoglutarate dehydrogenase E2 component (dihydrolipoamide succinyltransferase): odhB (F9K07_13285).
6. Enzyme N6-(dihydrolipoyl)lysine <=> Enzyme N6-(lipoyl)lysine. Enzyme N6-(dihydrolipoyl)lysine + NAD+ <=> Enzyme N6-(lipoyl)lysine + NADH + H+ (R07618, EC 1.8.1.4). Catalysed by dihydrolipoyl dehydrogenase: lpdA (F9K07_02830), lpdA (F9K07_13235), lpdA (F9K07_13290).
7. Succinyl-CoA <=> Succinate. ATP + Succinate + CoA <=> ADP + Orthophosphate + Succinyl-CoA (R00405, EC 6.2.1.5). Catalysed by succinyl-CoA synthetase alpha subunit: F9K07_04870, sucD (F9K07_28935); succinyl-CoA synthetase beta subunit: F9K07_04860, sucC (F9K07_28940).
8. Succinate <=> Fumarate. Quinone + Succinate <=> Hydroquinone + Fumarate (R02164, EC 1.3.5.1). Catalysed by succinate dehydrogenase flavoprotein subunit: F9K07_09675; succinate dehydrogenase iron-sulfur subunit: F9K07_09670, F9K07_14955; succinate dehydrogenase cytochrome b subunit: sdhC (F9K07_09685); succinate dehydrogenase membrane anchor subunit: sdhD (F9K07_09680).
9. Fumarate <=> (S)-Malate. (S)-Malate <=> Fumarate + H2O (R01082, EC 4.2.1.2). Catalysed by fumarate hydratase, class I: F9K07_17070; fumarate hydratase subunit alpha: F9K07_17275; fumarate hydratase subunit beta: F9K07_17280; fumarate hydratase, class II: fumC (F9K07_17040).
10. (S)-Malate <=> Oxaloacetate. (S)-Malate + NAD+ <=> Oxaloacetate + NADH + H+ (R00342, EC 1.1.1.37). Catalysed by malate dehydrogenase: F9K07_09695.

## Pyruvate oxidation, pyruvate => acetyl-CoA (module M00307, complete in this genome)
1. Pyruvate + Thiamin diphosphate => 2-(alpha-Hydroxyethyl)thiamine diphosphate. Pyruvate + Thiamin diphosphate <=> 2-(alpha-Hydroxyethyl)thiamine diphosphate + CO2 (R00014, EC 1.2.4.1). Catalysed by pyruvate dehydrogenase E1 component: mdeB (F9K07_11850), aceE (F9K07_13225).
2. 2-(alpha-Hydroxyethyl)thiamine diphosphate + Enzyme N6-(lipoyl)lysine <=> [Dihydrolipoyllysine-residue acetyltransferase] S-acetyldihydrolipoyllysine + Thiamin diphosphate (R03270, EC 1.2.4.1). Catalysed by pyruvate dehydrogenase E1 component: mdeB, aceE.
3. [Dihydrolipoyllysine-residue acetyltransferase] S-acetyldihydrolipoyllysine <=> Acetyl-CoA + Enzyme N6-(dihydrolipoyl)lysine. Acetyl-CoA + Enzyme N6-(dihydrolipoyl)lysine <=> CoA + [Dihydrolipoyllysine-residue acetyltransferase] S-acetyldihydrolipoyllysine (R02569, EC 2.3.1.12). Catalysed by pyruvate dehydrogenase E2 component (dihydrolipoyllysine-residue acetyltransferase): F9K07_02825, aceF (F9K07_13230), F9K07_15560.
- Alternative to steps 1-3: Pyruvate => Acetyl-CoA. Pyruvate + CoA + NAD+ <=> Acetyl-CoA + CO2 + NADH + H+ (R00209, EC 1.2.1.104). Catalysed by pyruvate dehydrogenase E1 component: mdeB, aceE; dihydrolipoyl dehydrogenase: lpdA; pyruvate dehydrogenase E2 component (dihydrolipoyllysine-residue acetyltransferase): F9K07_02825, aceF, F9K07_15560.
4. Enzyme N6-(dihydrolipoyl)lysine <=> Enzyme N6-(lipoyl)lysine. Reaction R07618 (lpdA), as in step 6 of module M00009.

## Further reactions
- Oxaloacetate => Phosphoenolpyruvate. GTP + Oxaloacetate <=> GDP + Phosphoenolpyruvate + CO2 (R00431, EC 4.1.1.32). Catalysed by phosphoenolpyruvate carboxykinase (GTP): F9K07_01350.
- Oxaloacetate => Phosphoenolpyruvate. ITP + Oxaloacetate <=> IDP + Phosphoenolpyruvate + CO2 (R00726, EC 4.1.1.32). Catalysed by phosphoenolpyruvate carboxykinase (GTP): F9K07_01350.

## Modules complete in this genome
- Citrate cycle, first carbon oxidation, oxaloacetate => 2-oxoglutarate (M00010)
- Citrate cycle, second carbon oxidation, 2-oxoglutarate => oxaloacetate (M00011)
- Gluconeogenesis, oxaloacetate => fructose-6P (M00003)
- Citrate cycle (TCA cycle, Krebs cycle) (M00009)
- Pyruvate oxidation, pyruvate => acetyl-CoA (M00307)
